Model Exported from COBRA Toolbox (emilpaulitz/PCM): MetaCyc:L-citrulline biosynthesis
Organism: an organism or community that the file does not name
4 reactions and 12 genes.

reaction | equation | compartment | EC | gene rule | PMID
R01398: Carbamoyl-phosphate:L-ornithine carbamoyltransferase | L-Ornithine + Carbamoyl phosphate <=> Orthophosphate + L-Citrulline | chloroplast | 2.1.3.3 | LOC125186235 or LOC125195687 or lcl_NC_062969.1_prot_XP_047941002.1_646 | -
R00256: L-glutamine amidohydrolase | H2O, water + Glutamine => Ammonia + Glutamate | chloroplast | 1.4.7.1, 2.6.1.85, 6.3.4.2, 6.3.5.5 | LOC125190754 or LOC125213241 or LOC125213411 or lcl_NC_062967.1_prot_XP_047969628.1_6877 or lcl_NC_062967.1_prot_XP_047969897.1_1258 or lcl_NC_062967.1_prot_XP_047969898.1_1259 or lcl_NC_062967.1_prot_XP_047969899.1_1260 or lcl_NC_062967.1_prot_XP_047969900.1_1261 or lcl_NC_062970.1_prot_XP_047951227.1_1432 | -
R00667: L-ornithine:2-oxo-acid aminotransferase | alpha-Ketoglutarate, 2-Oxoglutarate + L-Ornithine + H+, proton <=> Glutamate + L-glutamic | chloroplast | 2.6.1.13 | - | -
R03314: (spontaneous) | L-glutamic <=> H2O, water + H+, proton + (S)-1-pyrroline-5-carboxylate | chloroplast | - | - | -

Genes: LOC125190754, LOC125213241, LOC125213411, lcl_NC_062967.1_prot_XP_047969628.1_6877, lcl_NC_062967.1_prot_XP_047969897.1_1258, lcl_NC_062967.1_prot_XP_047969898.1_1259, lcl_NC_062967.1_prot_XP_047969899.1_1260, lcl_NC_062967.1_prot_XP_047969900.1_1261, lcl_NC_062970.1_prot_XP_047951227.1_1432, LOC125186235, LOC125195687, lcl_NC_062969.1_prot_XP_047941002.1_646